Generic genome-scale metabolic model of Homo sapiens (vttresearch/Comp2GPR): Glycosphingolipid biosynthesis - lacto and neolacto series
Organism: Homo sapiens
50 reactions and 28 genes.
The model file names no subsystems; reactions are grouped by the subsystem or pathway that their identifiers have in BiGG, VMH, KEGG or MetaCyc, so a group may be only a fragment of its pathway.

1. UDP-GlcNAc:betaGal beta-1,3-N-acetylglucosaminyltransferase (LacCer pool) (MAR00859), EC 2.4.1.206
   LacCer pool + UDP-N-acetylglucosamine → H+ + lc3Cer + UDP  (cytosol)
   Genes: B3GNT5

2. N-acetyl-beta-D-glucosaminide beta-(1,3)-galactosyltransferase (lc3Cer) (MAR00860), EC 2.4.1.86
   lc3Cer + UDP-galactose → H+ + lc4Cer + UDP  (cytosol)
   Genes: B3GALT2 or B3GALT1 or B3GALT5

3. N-acetyllactosaminide alpha-2,3-sialyltransferase (CMP-N-acetylneuraminate) (MAR00861), EC 2.4.3.6
   CMP-N-acetylneuraminate + lc4Cer → 3-isoLM1 + CMP  (cytosol)
   Genes: ST3GAL4 or ST3GAL3

4. 3-galactosyl-N-acetylglucosaminide 4-alpha-L-fucosyltransferase (3-isoLM1) (MAR00862), EC 2.4.1.65
   3-isoLM1 + GDP-L-fucose → fuc-3-isoLM1 + GDP + H+  (cytosol)
   Genes: FUT5 or FUT6 or FUT3

5. 3-galactosyl-N-acetylglucosaminide 4-alpha-L-fucosyltransferase (GDP-L-fucose) (MAR00863), EC 2.4.1.65
   GDP-L-fucose + lc4Cer → fuc-Lc4Cer + GDP + H+  (cytosol)
   Genes: FUT5 or FUT6 or FUT3

6. type 1 galactoside alpha-(1,2)-fucosyltransferase (GDP-L-fucose) (MAR00864), EC 2.4.1.69
   GDP-L-fucose + lc4Cer → GDP + H+ + IV2Fuc-Lc4Cer  (cytosol)
   Genes: FUT1 or FUT2

7. IV2Fuc-Lc4Cer to G00042 conversion (MAR00867), EC 2.4.1.40
   IV2Fuc-Lc4Cer + UDP-N-acetyl-D-galactosamine → H+ + type I A glycolipid + UDP  (cytosol)
   Genes: ABO

8. 3-galactosyl-N-acetylglucosaminide 4-alpha-L-fucosyltransferase (GDP-L-fucose) (MAR00870), EC 2.4.1.65
   GDP-L-fucose + type I A glycolipid → fucacgalfucgalacglcgalgluside heparan sulfate + GDP + H+  (cytosol)
   Genes: FUT5 or FUT6 or FUT3

9. fucosylgalactoside 3-alpha-galactosyltransferase (IV2Fuc-Lc4Cer) (MAR00868), EC 2.4.1.37
   IV2Fuc-Lc4Cer + UDP-galactose → H+ + type I B glycolipid + UDP  (cytosol)
   Genes: ABO

10. 3-galactosyl-N-acetylglucosaminide 4-alpha-L-fucosyltransferase (G00040) (MAR00873), EC 2.4.1.65
   G00040 + GDP + H+ ⇌ GDP-L-fucose + type I B glycolipid  (cytosol)
   Genes: FUT5 or FUT3

11. Galactoside alpha-1,2-L-fucosyltransferase (MAR00866), EC 2.4.1.69
   G00038 + GDP-L-fucose → GDP + H+ + type I B glycolipid  (cytosol)
   Genes: FUT1 or FUT2

12. 3-galactosyl-N-acetylglucosaminide 4-alpha-L-fucosyltransferase (GDP-L-fucose) (MAR00871), EC 2.4.1.65
   GDP-L-fucose + IV2Fuc-Lc4Cer → GDP + H+ + IV2Fuc,III4Fuc-Lc4Cer  (cytosol)
   Genes: FUT5 or FUT6 or FUT3

13. 4-galactosyl-N-acetylglucosaminide 3-alpha-L-fucosyltransferase (GDP-L-fucose) (MAR00878), EC 2.4.1.152, 2.4.1.-
   GDP-L-fucose + sialyl-3-paragloboside → GDP + H+ + IV3NeuAc,III3Fuc-nLc4Cer  (cytosol)
   Genes: FUT9 or FUT7 or FUT4

14. type 1 galactoside alpha-(1,2)-fucosyltransferase (GDP-L-fucose) (MAR00880), EC 2.4.1.69
   GDP-L-fucose + nLc5Cer(G00051) → GDP + H+ + type II B antigen  (cytosol)
   Genes: FUT1 or FUT2

15. 4-galactosyl-N-acetylglucosaminide 3-alpha-L-fucosyltransferase (GDP-L-fucose) (MAR00882), EC 2.4.1.152, 2.4.1.-
   GDP-L-fucose + IV2Fuc-nLc4Cer → GDP + H+ + III3,IV2Fuc-nLc4Cer  (cytosol)
   Genes: FUT9 or FUT7 or FUT4

16. type 1 galactoside alpha-(1,2)-fucosyltransferase (GDP-L-fucose) (MAR00883), EC 2.4.1.69
   GDP-L-fucose + paragloboside → GDP + H+ + IV2Fuc-nLc4Cer  (cytosol)
   Genes: FUT1 or FUT2

17. fucosylgalactoside 3-alpha-galactosyltransferase (IV2Fuc-nLc4Cer) (MAR00881), EC 2.4.1.37
   IV2Fuc-nLc4Cer + UDP-galactose → H+ + type II B antigen + UDP  (cytosol)
   Genes: ABO

18. IV2Fuc-nLc4Cer to type II A antigen conversion (MAR00884), EC 2.4.1.40
   IV2Fuc-nLc4Cer + UDP-N-acetyl-D-galactosamine → H+ + type II A antigen + UDP  (cytosol)
   Genes: ABO

19. type II A antigen to G00057 conversion (MAR00885), EC 2.4.1.-
   type II A antigen + UDP-galactose → G00057 + H+ + UDP  (cytosol)

20. type 1 galactoside alpha-(1,2)-fucosyltransferase (G00057) (MAR00886), EC 2.4.1.69
   G00057 + GDP-L-fucose → GDP + H+ + type III H glycolipid  (cytosol)
   Genes: FUT1 or FUT2

21. G00058 to G00059 conversion (MAR00887), EC 2.4.1.40
   type III H glycolipid + UDP-N-acetyl-D-galactosamine → H+ + type III A glycolipid + UDP  (cytosol)
   Genes: ABO

22. 4-galactosyl-N-acetylglucosaminide 3-alpha-L-fucosyltransferase (GDP-L-fucose) (MAR00888), EC 2.4.1.152, 2.4.1.65, 2.4.1.-
   GDP-L-fucose + paragloboside → GDP + H+ + III3Fuc-nLc4Cer  (cytosol)
   Genes: FUT5 or FUT6 or FUT3 or FUT9 or FUT4

23. 4-galactosyl-N-acetylglucosaminide 3-alpha-L-fucosyltransferase (GDP-L-fucose) (MAR00893), EC 2.4.1.152, 2.4.1.65, 2.4.1.-
   GDP-L-fucose + nLc8Cer → G00084 + GDP + H+  (cytosol)
   Genes: FUT5 or FUT6 or FUT3 or FUT9 or FUT4

24. 4-galactosyl-N-acetylglucosaminide 3-alpha-L-fucosyltransferase (G00084) (MAR00894), EC 2.4.1.152, 2.4.1.65, 2.4.1.-
   G00084 + GDP-L-fucose → G00085 + GDP + H+  (cytosol)
   Genes: FUT5 or FUT6 or FUT3 or FUT9 or FUT4

25. 4-galactosyl-N-acetylglucosaminide 3-alpha-L-fucosyltransferase (G00085) (MAR00895), EC 2.4.1.152, 2.4.1.65, 2.4.1.-
   G00085 + GDP-L-fucose → G00086 + GDP + H+  (cytosol)
   Genes: FUT5 or FUT6 or FUT3 or FUT9 or FUT4

26. 4-galactosyl-N-acetylglucosaminide 3-alpha-L-fucosyltransferase (GDP-L-fucose) (MAR00896), EC 2.4.1.152, 2.4.1.65, 2.4.1.-
   GDP-L-fucose + nLc6Cer → GDP + H+ + V3Fuc-nLc6Cer  (cytosol)
   Genes: FUT5 or FUT6 or FUT3 or FUT9 or FUT4

27. 4-galactosyl-N-acetylglucosaminide 3-alpha-L-fucosyltransferase (GDP-L-fucose) (MAR00897), EC 2.4.1.152, 2.4.1.65, 2.4.1.-
   GDP-L-fucose + V3Fuc-nLc6Cer → GDP + H+ + V3Fuc,III3Fuc-nLc6Cer  (cytosol)
   Genes: FUT5 or FUT6 or FUT3 or FUT9 or FUT4

28. type 1 galactoside alpha-(1,2)-fucosyltransferase (GDP-L-fucose) (MAR00898), EC 2.4.1.69
   GDP-L-fucose + nLc6Cer → GDP + H+ + VI2Fuc-nLc6  (cytosol)
   Genes: FUT1 or FUT2

29. 4-galactosyl-N-acetylglucosaminide 3-alpha-L-fucosyltransferase (GDP-L-fucose) (MAR00899), EC 2.4.1.152, 2.4.1.65, 2.4.1.-
   GDP-L-fucose + VI2Fuc-nLc6 → G00081 + GDP + H+  (cytosol)
   Genes: FUT5 or FUT6 or FUT3 or FUT9 or FUT4

30. 4-galactosyl-N-acetylglucosaminide 3-alpha-L-fucosyltransferase (G00081) (MAR00900), EC 2.4.1.152, 2.4.1.65, 2.4.1.-
   G00081 + GDP-L-fucose → G00082 + GDP + H+  (cytosol)
   Genes: FUT5 or FUT6 or FUT3 or FUT9 or FUT4

31. fucosylgalactoside 3-alpha-galactosyltransferase (UDP-galactose) (MAR00901), EC 2.4.1.37
   UDP-galactose + VI2Fuc-nLc6 → G00083 + H+ + UDP  (cytosol)
   Genes: ABO

32. UDP-N-acetyl-D-galactosamine to G00072 conversion (MAR00902), EC 2.4.1.40
   UDP-N-acetyl-D-galactosamine + VI2Fuc-nLc6 → G00072 + H+ + UDP  (cytosol)
   Genes: ABO

33. G00072 to G00073 conversion (MAR00903), EC 2.4.1.-
   G00072 + UDP-galactose → G00073 + H+ + UDP  (cytosol)

34. type 1 galactoside alpha-(1,2)-fucosyltransferase (G00073) (MAR00904), EC 2.4.1.69
   G00073 + GDP-L-fucose → G00074 + GDP + H+  (cytosol)
   Genes: FUT1 or FUT2

35. G00074 to type IIIAb conversion (MAR00905), EC 2.4.1.40
   G00074 + UDP-N-acetyl-D-galactosamine → H+ + type IIIAb + UDP  (cytosol)
   Genes: ABO

36. type 1 galactoside alpha-(1,2)-fucosyltransferase (GDP-L-fucose) (MAR00908), EC 2.4.1.69
   GDP-L-fucose + iso-nLc8Cer → GDP + H+ + monofucosyllactoisooctaosylceramide  (cytosol)
   Genes: FUT1 or FUT2

37. type 1 galactoside alpha-(1,2)-fucosyltransferase (GDP-L-fucose) (MAR00909), EC 2.4.1.69
   GDP-L-fucose + monofucosyllactoisooctaosylceramide → G00079 + GDP + H+  (cytosol)
   Genes: FUT1 or FUT2

38. 4-galactosyl-N-acetylglucosaminide 3-alpha-L-fucosyltransferase (GDP-L-fucose) (MAR00911), EC 2.4.1.152, 2.4.1.65, 2.4.1.-
   GDP-L-fucose + nLc6Cer → GDP + H+ + III3Fuc-nLc6Cer  (cytosol)
   Genes: FUT5 or FUT6 or FUT3 or FUT9 or FUT4

39. N-acetyllactosaminide 3-alpha-galactosyltransferase (lc4Cer) (MAR00865), EC 2.4.1.87
   lc4Cer + UDP-galactose → G00038 + H+ + UDP  (cytosol)
   Genes: GBGT1

40. beta-1,4-galactosyltransferase (lc3Cer) (MAR00875), EC 2.4.1.-
   lc3Cer + UDP-galactose → H+ + paragloboside + UDP  (cytosol)
   Genes: (LALBA and B4GALT1) or B4GALT2 or B4GALT4 or B4GALT3

41. ST3 beta-galactoside alpha-2,3-sialyltransferase (CMP-N-acetylneuraminate) (MAR00876), EC 2.4.3.6
   CMP-N-acetylneuraminate + paragloboside → CMP + H+ + sialyl-3-paragloboside  (cytosol)
   Genes: ST3GAL6

42. ST8 alpha-N-acetyl-neuraminide alpha-2,8-sialyltransferase (CMP-N-acetylneuraminate) (MAR00877), EC 2.4.3.8
   CMP-N-acetylneuraminate + sialyl-3-paragloboside → 3,8-LD1 + CMP + H+  (cytosol)
   Genes: ST8SIA1

43. N-acetyllactosaminide 3-alpha-galactosyltransferase (paragloboside) (MAR00879), EC 2.4.1.87
   paragloboside + UDP-galactose → H+ + nLc5Cer(G00051) + UDP  (cytosol)
   Genes: GBGT1

44. N-acetyllactosaminide beta-1,3-N-acetylglucosaminyltransferase (paragloboside) (MAR00889), EC 2.4.1.149, 2.4.1.-
   paragloboside + UDP-N-acetylglucosamine → H+ + nLc5Cer + UDP  (cytosol)
   Genes: B3GNT2 or B3GNT4 or B3GNT3

45. beta-1,4-galactosyltransferase (nLc5Cer) (MAR00890), EC 2.4.1.-
   nLc5Cer + UDP-galactose → H+ + nLc6Cer + UDP  (cytosol)
   Genes: (LALBA and B4GALT1) or B4GALT2 or B4GALT4 or B4GALT3

46. N-acetyllactosaminide beta-1,3-N-acetylglucosaminyltransferase (nLc6Cer) (MAR00891), EC 2.4.1.149, 2.4.1.-
   nLc6Cer + UDP-N-acetylglucosamine → H+ + nLc7Cer + UDP  (cytosol)
   Genes: B3GNT2 or B4GAT1 or B3GNT4 or B3GNT3

47. UDP-GlcNAc:betaGal beta-1,3-N-acetylglucosaminyltransferase (nLc7Cer) (MAR00892), EC 2.4.1.-
   nLc7Cer + UDP-galactose → H+ + nLc8Cer + UDP  (cytosol)
   Genes: B3GNT3

48. glucosaminyl (N-acetyl) transferase 2 (I blood group) (nLc6Cer) (MAR00906), EC 2.4.1.150
   nLc6Cer + UDP-N-acetylglucosamine → G00077 + H+ + UDP  (cytosol)
   Genes: GCNT2

49. G00077 to iso-nLc8Cer conversion (MAR00907), EC 2.4.1.-
   G00077 + UDP-galactose → H+ + iso-nLc8Cer + UDP  (cytosol)

50. ST3 beta-galactoside alpha-2,3-sialyltransferase (CMP-N-acetylneuraminate) (MAR00910), EC 2.4.3.6
   CMP-N-acetylneuraminate + nLc6Cer → CMP + H+ + VI3NeuAc-nLc6Cer  (cytosol)
   Genes: ST3GAL6

Genes: B3GNT5, B3GALT2, B3GALT1, B3GALT5, ST3GAL4, ST3GAL3, FUT5, FUT6, FUT3, FUT1, FUT2, GBGT1, ABO, LALBA, B4GALT1, B4GALT2, B4GALT4, B4GALT3, ST3GAL6, ST8SIA1, FUT9, FUT7, FUT4, B3GNT2, B3GNT4, B3GNT3, B4GAT1, GCNT2